Model Exported from COBRA Toolbox (emilpaulitz/PCM): MetaCyc:methylerythritol phosphate pathway II
Organism: an organism or community that the file does not name
9 reactions and 28 genes.

reaction | equation | compartment | EC | gene rule | PMID
1-deoxy-D-xylulose-5-phosphate_isomeroreductase | Nicotinamide adenine dinucleotide phosphate + 2-C-Methyl-D-erythritol_4-phosphate <-> Nicotinamide adenine dinucleotide phosphate - reduced + H+, proton + 1-Deoxy-D-xylulose_5-phosphate | chloroplast | 1.1.1.267 | H0E87_022348 or H0E87_025810 or lcl_JACEGQ020000012.1_prot_KAH8493049.1_716 or lcl_JACEGQ020000012.1_prot_KAH8493050.1_717 or lcl_JACEGQ020000015.1_prot_KAH8486957.1_767 | -
isopentenyl-diphosphate:ferredoxin oxidoreductase | 2 H+, proton + 2 Reduced ferredoxin + [PR0101] 1-Hydroxy-2-methyl-2-butenyl_4-diphosphate -> H2O, water + [PR0101] Isopentenyl_diphosphate + 2 Oxidized ferredoxin | chloroplast | 1.17.7.4 | H0E87_008341 or H0E87_016824 | -
isopentenyl-diphosphate Delta3-Delta2-isomerase | [PR0101] Isopentenyl_diphosphate <-> Dimethylallyl_diphosphate | chloroplast | 5.3.3.2 | H0E87_030780 or lcl_JACEGQ020000019.1_prot_KAH8480639.1_735 | -
dimethylallyl diphosphate:ferredoxin oxidoreductase | 2 H+, proton + 2 Reduced ferredoxin + [PR0101] 1-Hydroxy-2-methyl-2-butenyl_4-diphosphate -> H2O, water + 2 Oxidized ferredoxin + Dimethylallyl_diphosphate | chloroplast | 1.17.7.4 | H0E87_008341 or H0E87_016824 | -
1-deoxy-D-xylulose-5-phosphate_synthase | Pyruvate + H+, proton + Glyceraldehyde 3-phosphate -> CO2, carbon dioxide + 1-Deoxy-D-xylulose_5-phosphate | chloroplast | 2.2.1.7 | H0E87_012400 or H0E87_014480 or H0E87_015223 or H0E87_018308 or lcl_JACEGQ020000008.1_prot_KAH8499896.1_316 or lcl_JACEGQ020000010.1_prot_KAH8495075.1_167 | -
2-C-methyl-D-erythritol 4-phosphate cytidylyltransferase | Cytidine triphosphate + H+, proton + 2-C-Methyl-D-erythritol_4-phosphate <-> Diphosphate, Pyrophosphate + 4-Cytidine_5-diphospho-2-C-methyl-D-erythritol | chloroplast | 2.7.7.60 | - | -
CDP-ME_kinase | Adenosine 5-triphosphate + 4-Cytidine_5-diphospho-2-C-methyl-D-erythritol -> Adenosine 5-diphosphate + H+, proton + 2-Phospho-4-cytidine_5-diphospho-2-C-methyl-D-erythritol | chloroplast | 2.7.1.148 | H0E87_001836 or H0E87_017997 | -
(E)-4-hydroxy-3-methylbut-2-enyl-diphosphate synthase | H+, proton + 2 Reduced ferredoxin + 2-C-Methyl-D-erythritol 2 4-cyclodiphosphate -> H2O, water + 2 Oxidized ferredoxin + [PR0101] 1-Hydroxy-2-methyl-2-butenyl_4-diphosphate | chloroplast | 1.17.7.1 | lcl_JACEGQ020000004.1_prot_KAH8510120.1_294 or lcl_JACEGQ020000004.1_prot_KAH8510121.1_295 or lcl_JACEGQ020000004.1_prot_KAH8510122.1_296 or lcl_JACEGQ020000009.1_prot_KAH8499391.1_1706 or lcl_JACEGQ020000009.1_prot_KAH8499392.1_1707 or lcl_JACEGQ020000009.1_prot_KAH8499393.1_1708 or lcl_JACEGQ020000009.1_prot_KAH8499394.1_1709 | -
2-Phospho-4-(cytidine 5'-diphospho)-2-C-methyl-D-erythritol CMP-lyase (cyclizing) | 2-Phospho-4-cytidine_5-diphospho-2-C-methyl-D-erythritol -> Cytidine 5-monophosphate + 2-C-Methyl-D-erythritol 2 4-cyclodiphosphate | chloroplast | 4.6.1.12 | H0E87_002880 or H0E87_006591 or lcl_JACEGQ020000001.1_prot_KAH8522033.1_4001 or lcl_JACEGQ020000003.1_prot_KAH8513368.1_1053 | -

Genes: H0E87_030780, lcl_JACEGQ020000019.1_prot_KAH8480639.1_735, H0E87_002880, H0E87_006591, lcl_JACEGQ020000001.1_prot_KAH8522033.1_4001, lcl_JACEGQ020000003.1_prot_KAH8513368.1_1053, H0E87_008341, H0E87_016824, H0E87_012400, H0E87_014480, H0E87_015223, H0E87_018308, lcl_JACEGQ020000008.1_prot_KAH8499896.1_316, lcl_JACEGQ020000010.1_prot_KAH8495075.1_167, H0E87_022348, H0E87_025810, lcl_JACEGQ020000012.1_prot_KAH8493049.1_716, lcl_JACEGQ020000012.1_prot_KAH8493050.1_717, lcl_JACEGQ020000015.1_prot_KAH8486957.1_767, H0E87_001836, H0E87_017997, lcl_JACEGQ020000004.1_prot_KAH8510120.1_294, lcl_JACEGQ020000004.1_prot_KAH8510121.1_295, lcl_JACEGQ020000004.1_prot_KAH8510122.1_296, lcl_JACEGQ020000009.1_prot_KAH8499391.1_1706, lcl_JACEGQ020000009.1_prot_KAH8499392.1_1707, lcl_JACEGQ020000009.1_prot_KAH8499393.1_1708, lcl_JACEGQ020000009.1_prot_KAH8499394.1_1709